# Starch and sucrose metabolism - Bacillus sp. BD59S
KEGG pathway babd00500
Organism: Bacillus sp. BD59S (Prokaryotes > Bacteria > Bacilli > Bacillus)
Derived from the reference map by orthology, which does not show that the pathway is active here.
Only part of this genome's gene assignments is listed here.
Class: Metabolism > Carbohydrate metabolism

Glycogen biosynthesis, glucose-1P => glycogen/starch (module M00854, complete in this genome):
Step 1: D-Glucose 1-phosphate => UDP-glucose. UTP + D-Glucose 1-phosphate <=> Diphosphate + UDP-glucose (R00289, EC 2.7.7.9). Catalysed by UTP--glucose-1-phosphate uridylyltransferase: galU (EKQ63_26135), galU (EKQ63_27825).
Step 2: UDP-glucose => Amylose. Reaction R00292.
Step 3: From the substrate of step 1: D-Glucose 1-phosphate => ADP-glucose. ATP + D-Glucose 1-phosphate <=> Diphosphate + ADP-glucose (R00948, EC 2.7.7.27). Catalysed by glucose-1-phosphate adenylyltransferase: EKQ63_25865.
Step 4: ADP-glucose => Amylose. ADP-glucose + Amylose <=> ADP + Amylose (R02421, EC 2.4.1.21). Catalysed by starch synthase: glgA (EKQ63_25860).
Step 5: Amylose => Starch. Reaction R02110.

Further reactions:
* Starch => D-Glucose 1-phosphate. Starch + Orthophosphate <=> Amylose + D-Glucose 1-phosphate (R02111, EC 2.4.1.1). Catalysed by glycogen phosphorylase: glgP (EKQ63_25855); pullulanase: pulA (EKQ63_14480), pulA (EKQ63_25010).
* D-Glucose 1-phosphate => CDP-glucose. CTP + D-Glucose 1-phosphate <=> Diphosphate + CDP-glucose (R00956, EC 2.7.7.33). Catalysed by glucose-1-phosphate cytidylyltransferase: rfbF (EKQ63_17590).
* alpha,alpha-Trehalose => alpha,alpha'-Trehalose 6-phosphate. alpha,alpha-Trehalose + Protein N(pi)-phospho-L-histidine <=> alpha,alpha'-Trehalose 6-phosphate + Protein histidine (R02780, EC 2.7.1.201). Catalysed by trehalose PTS system EIIBC or EIIBCA component: treB (EKQ63_04895).
* 6-Phospho-beta-D-glucosyl-(1,4)-D-glucose => D-Glucose 6-phosphate + D-Glucose. 6-Phospho-beta-D-glucosyl-(1,4)-D-glucose + H2O <=> D-Glucose + D-Glucose 6-phosphate (R00839, EC 3.2.1.86). Catalysed by 6-phospho-beta-glucosidase: ascB (EKQ63_06500).
* Starch <=> Dextrin + Maltose (R02112, EC 3.2.1.1). Catalysed by alpha-amylase: amyS (EKQ63_18135).
* Maltodextrin => Maltose. Maltodextrin + H2O <=> Maltose (R11262, EC 3.2.1.1). Catalysed by alpha-amylase: amyS.

Modules complete in this genome:
* Glycogen biosynthesis, glucose-1P => glycogen/starch (M00854)
